One subsystem of Gut microbiome atlas model msp_0540, a genome-scale metabolic model of [Clostridium] sp. CAG:448 (metagenomic species pangenome msp_0540): 6 reactions.
The model file names no subsystems; reactions are grouped by the subsystem or pathway that their identifiers have in BiGG, VMH, KEGG or MetaCyc, so a group may be only a fragment of its pathway.

- 2-Oxoglutarate + L-Tyrosine <-> L-Glutamate + p-hydroxyphenylpyruvate in the cytosol. L-Tyrosine:2-oxoglutarate aminotransferase (EC 2.6.1.1, 2.6.1.1, 2.6.1.9, 2.6.1.5, 2.6.1.57, 2.6.1.9), no gene assigned.
- S-Adenosyl-L-methionine + 2-Octaprenyl-6-methoxy-1,4-benzoquinone -> S-Adenosyl-homocysteine + H+ + 2-Octaprenyl-3-methyl-6-methoxy-1,4-benzoquinone in the cytosol. rxn03397 (EC 2.1.1.-), no gene assigned.
- 1-4-Dihydroxy-2-naphthoate + Phytyl diphosphate -> CO2 + PPi + H+ + Demethylphylloquinone in the cytosol. rxn04673 (EC 2.5.1.-), no gene assigned.
- S-Adenosyl-L-methionine + Demethylphylloquinone -> S-Adenosyl-homocysteine + H+ + Vitamin K1 in the cytosol. rxn04674 (EC 2.1.1.-), no gene assigned.
- H+ + Succinylbenzoyl-CoA -> H2O + 1,4-Dihydroxy-2-naphthoyl-CoA in the cytosol. rxn05024 (EC 4.1.3.36), no gene assigned.
- S-Adenosyl-L-methionine + H+ + 2dmmq7 -> S-Adenosyl-homocysteine + mql7 in the cytosol. s-adenosylmethione:2-demethylmenaquinol methyltransferase (EC 2.1.1.-), no gene assigned.

Subsystem: Ubiquinone and other terpenoid-quinone biosynthesis